Microcystis_aeruginosa_PCC_9717_net_KBase_model (jackmeersman/ComputationalBiologyResearch): Reactions with no subsystem (part 2 of 3)
Organism: Microcystis aeruginosa PCC 9717
330 reactions and 328 genes.

109. 11-methyl-3-hydroxy-dodecanoyl-ACP hydro-lyase, EC 4.2.1.0
   11-methyl-3-hydroxy-dodecanoyl-ACP -> H2O + 11-methyl-trans-dodec-2-enoyl-ACP  (cytosol_0)
   Genes: unknown gene

110. 11-methyl-trans-dodec-2-enoyl-ACP:NAD+ oxidoreductase (A-specific), EC 1.3.1.0
   NADH + H+ + 11-methyl-trans-dodec-2-enoyl-ACP -> NAD + 11-methyl-dodecanoyl-ACP  (cytosol_0)
   Genes: kb|g.24957.CDS.2851

111. 11-methyl-dodecanoyl-ACP:malonyl-[acyl-carrier-protein] C-acyltransferase (decarboxylating), EC 2.3.1.0
   Malonyl-acyl-carrierprotein- + 11-methyl-dodecanoyl-ACP -> CO2 + ACP + 13-methyl-3-oxo-tetra-decanoyl-ACP  (cytosol_0)
   Genes: (kb|g.24957.CDS.1545) and (kb|g.24957.CDS.3181 or kb|g.24957.CDS.2311)

112. 13-methyl-3-oxo-tetra-decanoyl-ACP:NADP+ oxidoreductase, EC 1.1.1.0
   NADPH + H+ + 13-methyl-3-oxo-tetra-decanoyl-ACP <-> NADP + 13-methyl-3-hydroxy-tetra-decanoyl-ACP  (cytosol_0)
   Genes: kb|g.24957.CDS.799 or kb|g.24957.CDS.3150 or kb|g.24957.CDS.863 or kb|g.24957.CDS.3691 or kb|g.24957.CDS.3357 or kb|g.24957.CDS.2771 or kb|g.24957.CDS.2349

113. 13-methyl-3-hydroxy-tetra-decanoyl-ACP hydro-lyase, EC 4.2.1.0
   13-methyl-3-hydroxy-tetra-decanoyl-ACP -> H2O + 13-methyl-trans-tetra-dec-2-enoyl-ACP  (cytosol_0)
   Genes: unknown gene

114. 13-methyl-trans-tetra-dec-2-enoyl-ACP:NAD+ oxidoreductase (A-specific), EC 1.3.1.0
   NADH + H+ + 13-methyl-trans-tetra-dec-2-enoyl-ACP -> NAD + 13-methyl-tetra-decanoyl-ACP  (cytosol_0)
   Genes: kb|g.24957.CDS.2851

115. 13-methyl-tetra-decanoyl-ACP:malonyl-[acyl-carrier-protein] C-acyltransferase (decarboxylating), EC 2.3.1.0
   Malonyl-acyl-carrierprotein- + 13-methyl-tetra-decanoyl-ACP -> CO2 + ACP + 15-methyl-3-oxo-hexa-decanoyl-ACP  (cytosol_0)
   Genes: (kb|g.24957.CDS.1545) and (kb|g.24957.CDS.2311 or kb|g.24957.CDS.3181)

116. 15-methyl-3-oxo-hexa-decanoyl-ACP:NADP+ oxidoreductase, EC 1.1.1.0
   NADPH + H+ + 15-methyl-3-oxo-hexa-decanoyl-ACP <-> NADP + 15-methyl-3-hydroxy-hexa-decanoyl-ACP  (cytosol_0)
   Genes: kb|g.24957.CDS.2771 or kb|g.24957.CDS.2349 or kb|g.24957.CDS.3691 or kb|g.24957.CDS.863 or kb|g.24957.CDS.3357 or kb|g.24957.CDS.3150 or kb|g.24957.CDS.799

117. 15-methyl-3-hydroxy-hexa-decanoyl-ACP hydro-lyase, EC 4.2.1.0
   15-methyl-3-hydroxy-hexa-decanoyl-ACP -> 15-methyl-trans-hexa-dec-2-enoyl-ACP + H2O  (cytosol_0)
   Genes: unknown gene

118. 15-methyl-trans-hexa-dec-2-enoyl-ACP:NAD+ oxidoreductase (A-specific), EC 1.3.1.0
   NADH + H+ + 15-methyl-trans-hexa-dec-2-enoyl-ACP -> NAD + 15-methyl-hexa-decanoyl-ACP  (cytosol_0)
   Genes: kb|g.24957.CDS.2851

119. 6-methyl-octanoyl-ACP:malonyl-[acyl-carrier-protein] C-acyltransferase (decarboxylating), EC 2.3.1.0
   Malonyl-acyl-carrierprotein- + 6-methyl-octanoyl-ACP -> CO2 + ACP + 8-methyl-3-oxo-decanoyl-ACP  (cytosol_0)
   Genes: (kb|g.24957.CDS.3181 or kb|g.24957.CDS.2311) and (kb|g.24957.CDS.1545)

120. 8-methyl-3-oxo-decanoyl-ACP:NADP+ oxidoreductase, EC 1.1.1.0
   NADPH + H+ + 8-methyl-3-oxo-decanoyl-ACP <-> NADP + 8-methyl-3-hydroxy-decanoyl-ACP  (cytosol_0)
   Genes: kb|g.24957.CDS.799 or kb|g.24957.CDS.3150 or kb|g.24957.CDS.863 or kb|g.24957.CDS.3691 or kb|g.24957.CDS.3357 or kb|g.24957.CDS.2771 or kb|g.24957.CDS.2349

121. 8-methyl-3-hydroxy-decanoyl-ACP hydro-lyase, EC 4.2.1.0
   8-methyl-3-hydroxy-decanoyl-ACP -> 8-methyl-trans-dec-2-enoyl-ACP + H2O  (cytosol_0)
   Genes: unknown gene

122. 8-methyl-trans-dec-2-enoyl-ACP:NAD+ oxidoreductase (A-specific), EC 1.3.1.0
   NADH + H+ + 8-methyl-trans-dec-2-enoyl-ACP -> NAD + 8-methyl-decanoyl-ACP  (cytosol_0)
   Genes: kb|g.24957.CDS.2851

123. 8-methyl-decanoyl-ACP:malonyl-[acyl-carrier-protein] C-acyltransferase (decarboxylating), EC 2.3.1.0
   Malonyl-acyl-carrierprotein- + 8-methyl-decanoyl-ACP -> CO2 + ACP + 10-methyl-3-oxo-dodecanoyl-ACP  (cytosol_0)
   Genes: (kb|g.24957.CDS.1545) and (kb|g.24957.CDS.2311 or kb|g.24957.CDS.3181)

124. 10-methyl-3-oxo-dodecanoyl-ACP:NADP+ oxidoreductase, EC 1.1.1.0
   NADPH + H+ + 10-methyl-3-oxo-dodecanoyl-ACP <-> NADP + 10-methyl-3-hydroxy-dodecanoyl-ACP  (cytosol_0)
   Genes: kb|g.24957.CDS.2349 or kb|g.24957.CDS.2771 or kb|g.24957.CDS.799 or kb|g.24957.CDS.3150 or kb|g.24957.CDS.863 or kb|g.24957.CDS.3691 or kb|g.24957.CDS.3357

125. 10-methyl-3-hydroxy-dodecanoyl-ACP hydro-lyase, EC 4.2.1.0
   10-methyl-3-hydroxy-dodecanoyl-ACP -> 10-methyl-trans-dodec-2-enoyl-ACP + H2O  (cytosol_0)
   Genes: unknown gene

126. 10-methyl-trans-dodec-2-enoyl-ACP:NAD+ oxidoreductase (A-specific), EC 1.3.1.0
   NADH + H+ + 10-methyl-trans-dodec-2-enoyl-ACP -> NAD + 10-methyl-dodecanoyl-ACP  (cytosol_0)
   Genes: kb|g.24957.CDS.2851

127. 10-methyl-dodecanoyl-ACP:malonyl-[acyl-carrier-protein] C-acyltransferase (decarboxylating), EC 2.3.1.0
   Malonyl-acyl-carrierprotein- + 10-methyl-dodecanoyl-ACP -> CO2 + ACP + 12-methyl-3-oxo-tetra-decanoyl-ACP  (cytosol_0)
   Genes: (kb|g.24957.CDS.3181 or kb|g.24957.CDS.2311) and (kb|g.24957.CDS.1545)

128. 12-methyl-3-oxo-tetra-decanoyl-ACP:NADP+ oxidoreductase, EC 1.1.1.0
   NADPH + H+ + 12-methyl-3-oxo-tetra-decanoyl-ACP <-> NADP + 12-methyl-3-hydroxy-tetra-decanoyl-ACP  (cytosol_0)
   Genes: kb|g.24957.CDS.2771 or kb|g.24957.CDS.2349 or kb|g.24957.CDS.863 or kb|g.24957.CDS.3691 or kb|g.24957.CDS.3150 or kb|g.24957.CDS.3357 or kb|g.24957.CDS.799

129. 12-methyl-3-hydroxy-tetra-decanoyl-ACP hydro-lyase, EC 4.2.1.0
   12-methyl-3-hydroxy-tetra-decanoyl-ACP -> H2O + 12-methyl-trans-tetra-dec-2-enoyl-ACP  (cytosol_0)
   Genes: unknown gene

130. 12-methyl-trans-tetra-dec-2-enoyl-ACP:NAD+ oxidoreductase (A-specific), EC 1.3.1.0
   NADH + H+ + 12-methyl-trans-tetra-dec-2-enoyl-ACP -> NAD + 12-methyl-tetra-decanoyl-ACP  (cytosol_0)
   Genes: kb|g.24957.CDS.2851

131. 12-methyl-tetra-decanoyl-ACP:malonyl-[acyl-carrier-protein] C-acyltransferase (decarboxylating), EC 2.3.1.0
   Malonyl-acyl-carrierprotein- + 12-methyl-tetra-decanoyl-ACP -> CO2 + ACP + 14-methyl-3-oxo-hexa-decanoyl-ACP  (cytosol_0)
   Genes: (kb|g.24957.CDS.3181 or kb|g.24957.CDS.2311) and (kb|g.24957.CDS.1545)

132. 14-methyl-3-oxo-hexa-decanoyl-ACP:NADP+ oxidoreductase, EC 1.1.1.0
   NADPH + H+ + 14-methyl-3-oxo-hexa-decanoyl-ACP <-> NADP + 14-methyl-3-hydroxy-hexa-decanoyl-ACP  (cytosol_0)
   Genes: kb|g.24957.CDS.863 or kb|g.24957.CDS.3691 or kb|g.24957.CDS.3357 or kb|g.24957.CDS.3150 or kb|g.24957.CDS.799 or kb|g.24957.CDS.2771 or kb|g.24957.CDS.2349

133. 14-methyl-3-hydroxy-hexa-decanoyl-ACP hydro-lyase, EC 4.2.1.0
   14-methyl-3-hydroxy-hexa-decanoyl-ACP -> 14-methyl-trans-hexa-dec-2-enoyl-ACP + H2O  (cytosol_0)
   Genes: unknown gene

134. 14-methyl-trans-hexa-dec-2-enoyl-ACP:NAD+ oxidoreductase (A-specific), EC 1.3.1.0
   NADH + H+ + 14-methyl-trans-hexa-dec-2-enoyl-ACP -> NAD + 14-methyl-hexa-decanoyl-ACP  (cytosol_0)
   Genes: kb|g.24957.CDS.2851

135. 4-methyl-pentanoyl-ACP:malonyl-[acyl-carrier-protein] C-acyltransferase (decarboxylating), EC 2.3.1.0
   Malonyl-acyl-carrierprotein- + 4-methyl-pentanoyl-ACP -> CO2 + ACP + 6-methyl-3-oxo-heptanoyl-ACP  (cytosol_0)
   Genes: (kb|g.24957.CDS.2311 or kb|g.24957.CDS.3181) and (kb|g.24957.CDS.1545)

136. 6-methyl-3-oxo-heptanoyl-ACP:NADP+ oxidoreductase, EC 1.1.1.0
   NADPH + H+ + 6-methyl-3-oxo-heptanoyl-ACP <-> NADP + 6-methyl-3-hydroxy-heptanoyl-ACP  (cytosol_0)
   Genes: kb|g.24957.CDS.799 or kb|g.24957.CDS.863 or kb|g.24957.CDS.3357 or kb|g.24957.CDS.3691 or kb|g.24957.CDS.3150 or kb|g.24957.CDS.2349 or kb|g.24957.CDS.2771

137. 6-methyl-heptanoyl-ACP:malonyl-[acyl-carrier-protein] C-acyltransferase (decarboxylating), EC 2.3.1.0
   Malonyl-acyl-carrierprotein- + 6-methyl-heptanoyl-ACP -> CO2 + ACP + 8-methyl-3-oxo-nonanoyl-ACP  (cytosol_0)
   Genes: (kb|g.24957.CDS.1545) and (kb|g.24957.CDS.3181 or kb|g.24957.CDS.2311)

138. 8-methyl-3-oxo-nonanoyl-ACP:NADP+ oxidoreductase, EC 1.1.1.0
   NADPH + H+ + 8-methyl-3-oxo-nonanoyl-ACP <-> NADP + 8-methyl-3-hydroxy-nonanoyl-ACP  (cytosol_0)
   Genes: kb|g.24957.CDS.799 or kb|g.24957.CDS.3357 or kb|g.24957.CDS.863 or kb|g.24957.CDS.3691 or kb|g.24957.CDS.3150 or kb|g.24957.CDS.2771 or kb|g.24957.CDS.2349

139. 12-methyl-tridecanoyl-ACP:malonyl-[acyl-carrier-protein] C-acyltransferase (decarboxylating), EC 2.3.1.0
   Malonyl-acyl-carrierprotein- + 12-methyl-tridecanoyl-ACP -> CO2 + ACP + 14-methyl-3-oxo-pentadecanoyl-ACP  (cytosol_0)
   Genes: (kb|g.24957.CDS.1545) and (kb|g.24957.CDS.2311 or kb|g.24957.CDS.3181)

140. 14-methyl-3-oxo-pentadecanoyl-ACP:NADP+ oxidoreductase, EC 1.1.1.0
   NADPH + H+ + 14-methyl-3-oxo-pentadecanoyl-ACP <-> NADP + 14-methyl-3-hydroxy-pentadecanoyl-ACP  (cytosol_0)
   Genes: kb|g.24957.CDS.2349 or kb|g.24957.CDS.2771 or kb|g.24957.CDS.3150 or kb|g.24957.CDS.863 or kb|g.24957.CDS.3691 or kb|g.24957.CDS.3357 or kb|g.24957.CDS.799

141. 5-methyl-hexanoyl-ACP:malonyl-[acyl-carrier-protein] C-acyltransferase (decarboxylating), EC 2.3.1.0
   Malonyl-acyl-carrierprotein- + 5-methyl-hexanoyl-ACP -> CO2 + ACP + 7-methyl-3-oxo-octanoyl-ACP  (cytosol_0)
   Genes: (kb|g.24957.CDS.1545) and (kb|g.24957.CDS.3181 or kb|g.24957.CDS.2311)

142. 7-methyl-3-oxo-octanoyl-ACP:NADP+ oxidoreductase, EC 1.1.1.0
   NADPH + H+ + 7-methyl-3-oxo-octanoyl-ACP <-> NADP + 7-methyl-3-hydroxy-octanoyl-ACP  (cytosol_0)
   Genes: kb|g.24957.CDS.2771 or kb|g.24957.CDS.2349 or kb|g.24957.CDS.863 or kb|g.24957.CDS.3691 or kb|g.24957.CDS.3150 or kb|g.24957.CDS.3357 or kb|g.24957.CDS.799

143. 7-methyl-3-hydroxy-octanoyl-ACP hydro-lyase, EC 4.2.1.0
   7-methyl-3-hydroxy-octanoyl-ACP -> H2O + 7-methyl-trans-oct-2-enoyl-ACP  (cytosol_0)
   Genes: unknown gene

144. 7-methyl-trans-oct-2-enoyl-ACP:NAD+ oxidoreductase (A-specific), EC 1.3.1.0
   NADH + H+ + 7-methyl-trans-oct-2-enoyl-ACP -> NAD + 7-methyl-octanoyl-ACP  (cytosol_0)
   Genes: kb|g.24957.CDS.2851

145. 4-methyl-hexanoyl-ACP:malonyl-[acyl-carrier-protein] C-acyltransferase (decarboxylating), EC 2.3.1.0
   Malonyl-acyl-carrierprotein- + 4-methyl-hexanoyl-ACP -> CO2 + ACP + 6-methyl-3-oxo-octanoyl-ACP  (cytosol_0)
   Genes: (kb|g.24957.CDS.3181 or kb|g.24957.CDS.2311) and (kb|g.24957.CDS.1545)

146. 6-methyl-3-oxo-octanoyl-ACP:NADP+ oxidoreductase, EC 1.1.1.0
   NADPH + H+ + 6-methyl-3-oxo-octanoyl-ACP <-> NADP + 6-methyl-3-hydroxy-octanoyl-ACP  (cytosol_0)
   Genes: kb|g.24957.CDS.799 or kb|g.24957.CDS.3691 or kb|g.24957.CDS.863 or kb|g.24957.CDS.3150 or kb|g.24957.CDS.3357 or kb|g.24957.CDS.2349 or kb|g.24957.CDS.2771

147. 6-methyl-3-hydroxy-octanoyl-ACP hydro-lyase, EC 4.2.1.0
   6-methyl-3-hydroxy-octanoyl-ACP -> H2O + 6-methyl-trans-oct-2-enoyl-ACP  (cytosol_0)
   Genes: unknown gene

148. 6-methyl-trans-oct-2-enoyl-ACP:NAD+ oxidoreductase (A-specific), EC 1.3.1.0
   NADH + H+ + 6-methyl-trans-oct-2-enoyl-ACP -> NAD + 6-methyl-octanoyl-ACP  (cytosol_0)
   Genes: kb|g.24957.CDS.2851

149. 3-Oxooctodecanoyl-ACP:malonyl-[acyl-carrier-protein] C-acyltransferase (decarboxylating), EC 2.3.1.0
   hexadecanoyl-acp + Malonyl-acyl-carrierprotein- -> CO2 + ACP + 3-Oxooctodecanoyl-ACP  (cytosol_0)
   Genes: (kb|g.24957.CDS.3181 or kb|g.24957.CDS.2311) and (kb|g.24957.CDS.1545)

150. 3-Hydroxyoctodecanoyl-ACP:NADP+ oxidoreductase, EC 1.1.1.0
   NADPH + H+ + 3-Oxooctodecanoyl-ACP <-> NADP + 3-Hydroxyoctodecanoyl-ACP  (cytosol_0)
   Genes: kb|g.24957.CDS.863 or kb|g.24957.CDS.3691 or kb|g.24957.CDS.3150 or kb|g.24957.CDS.3357 or kb|g.24957.CDS.799 or kb|g.24957.CDS.2771 or kb|g.24957.CDS.2349

151. 8-methyl-nonanoyl-ACP:malonyl-[acyl-carrier-protein] C-acyltransferase (decarboxylating), EC 2.3.1.0
   Malonyl-acyl-carrierprotein- + 8-methyl-nonanoyl-ACP -> CO2 + ACP + 10-methyl-3-oxo-undecanoyl-ACP  (cytosol_0)
   Genes: (kb|g.24957.CDS.1545) and (kb|g.24957.CDS.3181 or kb|g.24957.CDS.2311)

152. 10-methyl-3-oxo-undecanoyl-ACP:NADP+ oxidoreductase, EC 1.1.1.0
   NADPH + H+ + 10-methyl-3-oxo-undecanoyl-ACP <-> NADP + 10-methyl-3-hydroxy-undecanoyl-ACP  (cytosol_0)
   Genes: kb|g.24957.CDS.2771 or kb|g.24957.CDS.2349 or kb|g.24957.CDS.3150 or kb|g.24957.CDS.863 or kb|g.24957.CDS.3691 or kb|g.24957.CDS.3357 or kb|g.24957.CDS.799

153. 10-methyl-undecanoyl-ACP:malonyl-[acyl-carrier-protein] C-acyltransferase (decarboxylating), EC 2.3.1.0
   Malonyl-acyl-carrierprotein- + 10-methyl-undecanoyl-ACP -> CO2 + ACP + 12-methyl-3-oxo-tridecanoyl-ACP  (cytosol_0)
   Genes: (kb|g.24957.CDS.1545) and (kb|g.24957.CDS.3181 or kb|g.24957.CDS.2311)

154. 12-methyl-3-oxo-tridecanoyl-ACP:NADP+ oxidoreductase, EC 1.1.1.0
   NADPH + H+ + 12-methyl-3-oxo-tridecanoyl-ACP <-> NADP + 12-methyl-3-hydroxy-tridecanoyl-ACP  (cytosol_0)
   Genes: kb|g.24957.CDS.2349 or kb|g.24957.CDS.2771 or kb|g.24957.CDS.799 or kb|g.24957.CDS.863 or kb|g.24957.CDS.3357 or kb|g.24957.CDS.3691 or kb|g.24957.CDS.3150

155. 5-methyl-3-oxo-hexanoyl-ACP:NADP+ oxidoreductase, EC 1.1.1.0
   NADPH + H+ + 5-methyl-3-oxo-hexanoyl-ACP <-> NADP + 5-methyl-3-hydroxy-hexanoyl-ACP  (cytosol_0)
   Genes: kb|g.24957.CDS.2771 or kb|g.24957.CDS.2349 or kb|g.24957.CDS.799 or kb|g.24957.CDS.3150 or kb|g.24957.CDS.863 or kb|g.24957.CDS.3691 or kb|g.24957.CDS.3357

156. 5-methyl-3-hydroxy-hexanoyl-ACP hydro-lyase, EC 4.2.1.0
   5-methyl-3-hydroxy-hexanoyl-ACP -> H2O + 5-methyl-trans-hex-2-enoyl-ACP  (cytosol_0)
   Genes: unknown gene

157. 5-methyl-trans-hex-2-enoyl-ACP:NAD+ oxidoreductase (A-specific), EC 1.3.1.0
   NADH + H+ + 5-methyl-trans-hex-2-enoyl-ACP -> NAD + 5-methyl-hexanoyl-ACP  (cytosol_0)
   Genes: kb|g.24957.CDS.2851

158. 4-methyl-3-oxo-pentanoyl-ACP:NADP+ oxidoreductase, EC 1.1.1.0
   NADPH + H+ + 4-methyl-3-oxo-pentanoyl-ACP <-> NADP + 4-methyl-3-hydroxy-pentanoyl-ACP  (cytosol_0)
   Genes: kb|g.24957.CDS.2349 or kb|g.24957.CDS.2771 or kb|g.24957.CDS.3691 or kb|g.24957.CDS.863 or kb|g.24957.CDS.3150 or kb|g.24957.CDS.3357 or kb|g.24957.CDS.799

159. 4-methyl-3-oxo-hexanoyl-ACP:NADP+ oxidoreductase, EC 1.1.1.0
   NADPH + H+ + 4-methyl-3-oxo-hexanoyl-ACP <-> NADP + 4-methyl-3-hydroxy-hexanoyl-ACP  (cytosol_0)
   Genes: kb|g.24957.CDS.799 or kb|g.24957.CDS.863 or kb|g.24957.CDS.3150 or kb|g.24957.CDS.3691 or kb|g.24957.CDS.3357 or kb|g.24957.CDS.2349 or kb|g.24957.CDS.2771

160. 4-methyl-3-hydroxy-hexanoyl-ACP hydro-lyase, EC 4.2.1.0
   4-methyl-3-hydroxy-hexanoyl-ACP -> H2O + 4-methyl-trans-hex-2-enoyl-ACP  (cytosol_0)
   Genes: unknown gene

161. 4-methyl-trans-hex-2-enoyl-ACP:NAD+ oxidoreductase (A-specific), EC 1.3.1.0
   NADH + H+ + 4-methyl-trans-hex-2-enoyl-ACP -> NAD + 4-methyl-hexanoyl-ACP  (cytosol_0)
   Genes: kb|g.24957.CDS.2851

162. CDP-diacylglycerol synthetase (n-C14:0), EC 2.7.7.41
   CTP + 1,2-ditetradecanoyl-sn-glycerol 3-phosphate <-> PPi + H+ + CDP-1,2-ditetradecanoylglycerol  (cytosol_0)
   Genes: kb|g.24957.CDS.652

163. Phosphatidylglycerol synthase (n-C14:0), EC 2.7.8.5
   Glycerol-3-phosphate + CDP-1,2-ditetradecanoylglycerol <-> CMP + Phosphatidylglycerophosphate ditetradecanoyl  (cytosol_0)
   Genes: kb|g.24957.CDS.1725 or kb|g.24957.CDS.3961

164. diacylglycerol kinase (n-C14:0), EC 2.7.1.107
   ATP + 1,2-Diacyl-sn-glycerol ditetradecanoyl <-> ADP + 1,2-ditetradecanoyl-sn-glycerol 3-phosphate  (cytosol_0)
   Genes: kb|g.24957.CDS.5032

165. myristoyl-1-acylglycerol-3-phosphate O-acyltransferase, EC 2.3.1.51
   H+ + Myristoyl-CoA + 1-tetradecanoyl-sn-glycerol 3-phosphate -> CoA + 1,2-ditetradecanoyl-sn-glycerol 3-phosphate  (cytosol_0)
   Genes: kb|g.24957.CDS.4652

166. anteisoheptadecanoyl-lipoteichoic acid synthesis (n=24), linked, N-acetylglucosamine substituted, EC 2.7.8.-
   24 UDP-N-acetylglucosamine + Anteisoheptadecanoyllipoteichoic acid (n=24), linked, unsubstituted <-> 24 UDP + Anteisoheptadecanoyllipoteichoic acid (n=24), linked, N-acetyl-D-glucosamine  (cytosol_0)
   Genes: kb|g.24957.CDS.1664 or kb|g.24957.CDS.3397

167. carbamate hydro-lyase, EC 4.2.1.104
   H2O + Cyanate -> Carbamate  (cytosol_0)
   Genes: kb|g.24957.CDS.2832

168. DNA replication
   -> DNA replication  (cytosol_0)
   Genes: (kb|g.24957.CDS.3013) and (kb|g.24957.CDS.222 or kb|g.24957.CDS.3420) and (kb|g.24957.CDS.2011) and (kb|g.24957.CDS.1316 or kb|g.24957.CDS.3857 or kb|g.24957.CDS.1680 or kb|g.24957.CDS.425 or kb|g.24957.CDS.4092 or kb|g.24957.CDS.3140 or kb|g.24957.CDS.1271 or kb|g.24957.CDS.314 or kb|g.24957.CDS.2807 or kb|g.24957.CDS.5664) and (kb|g.24957.CDS.2080 or kb|g.24957.CDS.3659) and (kb|g.24957.CDS.3283) and (kb|g.24957.CDS.3722) and (kb|g.24957.CDS.4217) and (kb|g.24957.CDS.2537) and (kb|g.24957.CDS.1135) and (kb|g.24957.CDS.741 or kb|g.24957.CDS.3084) and (kb|g.24957.CDS.1371) and (kb|g.24957.CDS.4824) and (kb|g.24957.CDS.4070) and (kb|g.24957.CDS.1630) and (kb|g.24957.CDS.3741) and (kb|g.24957.CDS.691)

169. ATP:guanidinoethyyl-methyl-phosphate phosphotransferase, EC 2.7.3.7
   ATP + Guanidinoethyl methyl phosphate <-> ADP + H+ + N'-Phosphoguanidinoethyl methyl phosphate  (cytosol_0)
   Genes: kb|g.24957.CDS.4765

170. O-Succinylbenzoyl-CoA 1,4-dihydroxy-2-naphthoate-lyase, EC 4.1.3.36
   Succinylbenzoyl-CoA -> CoA + 1-4-Dihydroxy-2-naphthoate  (cytosol_0)
   Genes: kb|g.24957.CDS.5119

171. succinate dehyrdogenase
   FADH2 + Ubiquinone-8 -> FAD + H+ + Ubiquinol-8  (cytosol_0)
   Genes: (kb|g.24957.CDS.3456) and (kb|g.24957.CDS.1426)

172. rxn03463, EC 2.4.99.8
   CMP-N-acetylneuraminate + GT1a <-> CMP + H+ + GQ1  (cytosol_0)
   Genes: kb|g.24957.CDS.3696

173. ATP:nucleoside-phosphate phosphotransferase, EC 2.7.4.4
   ATP + Nucleoside phosphate <-> ADP + NDP  (cytosol_0)
   Genes: kb|g.24957.CDS.4966

174. 2,6-dioxo-6-phenylhexanoate:NADP+ delta2-oxidoreductase, EC 1.3.1.40
   NADP + 2,6-Dioxo-6-phenylhexanoate <-> NADPH + H+ + 2,6-Dioxo-6-phenylhexa-3-enoate  (cytosol_0)
   Genes: kb|g.24957.CDS.908

175. diacylglycerol kinase (n-C14:1), EC 2.7.1.107
   ATP + 1,2-Diacyl-sn-glycerol ditetradec-7-enoyl <-> ADP + 1,2-ditetradec-7-enoyl-sn-glycerol 3-phosphate  (cytosol_0)
   Genes: kb|g.24957.CDS.5032

176. CDP-diacylglycerol synthetase (n-C14:1), EC 2.7.7.41
   CTP + 1,2-ditetradec-7-enoyl-sn-glycerol 3-phosphate <-> PPi + H+ + CDP-1,2-ditetradec-7-enoylglycerol  (cytosol_0)
   Genes: kb|g.24957.CDS.652

177. Phosphatidylglycerol synthase (n-C14:1), EC 2.7.8.5
   Glycerol-3-phosphate + CDP-1,2-ditetradec-7-enoylglycerol <-> CMP + Phosphatidylglycerophosphate ditetradec-7-enoyl  (cytosol_0)
   Genes: kb|g.24957.CDS.1725 or kb|g.24957.CDS.3961

178. thiomorpholine-3-carboxylate:NADP+ 5,6-oxidoreductase, EC 1.5.1.25
   NADP + Thiomorpholine 3-carboxylate <-> NADPH + H+ + 3,4-Dehydrothiomorpholine-3-carboxylate  (cytosol_0)
   Genes: kb|g.24957.CDS.1997

179. thiomorpholine-3-carboxylate:NAD+ 5,6-oxidoreductase, EC 1.5.1.25
   NAD + Thiomorpholine 3-carboxylate <-> NADH + H+ + 3,4-Dehydrothiomorpholine-3-carboxylate  (cytosol_0)
   Genes: kb|g.24957.CDS.1997

180. 2C methyl D erythritol 2 4 cyclodiphosphate dehydratase
   NADH + H+ + 2-C-methyl-D-erythritol2-4-cyclodiphosphate -> H2O + NAD + 1-Hydroxy-2-methyl-2-butenyl 4-diphosphate  (cytosol_0)
   Genes: kb|g.24957.CDS.5346

181. rxn03185, EC 2.4.99.8
   CMP-N-acetylneuraminate + GD1a <-> CMP + H+ + GT1b  (cytosol_0)
   Genes: kb|g.24957.CDS.3696

182. rxn02687, EC 1.1.1.379, 1.2.1.-
   NAD + (R)-Mandelate <-> NADH + H+ + Benzoylformate  (cytosol_0)
   Genes: kb|g.24957.CDS.411

183. reduced riboflavin NAD oxidoreductase, EC 1.5.1.30, 1.5.1.41
   NADH + 2 H+ + Riboflavin <-> NAD + Reduced riboflavin  (cytosol_0)
   Genes: kb|g.24957.CDS.2758

184. NAD kinase (dTTP), EC 2.7.1.23
   NAD + TTP <-> NADP + H+ + dTDP  (cytosol_0)
   Genes: kb|g.24957.CDS.4901 or kb|g.24957.CDS.4777

185. palmitoyl-lipoteichoic acid synthesis (n=24), linked, N-acetylglucosamine substituted, EC 2.7.8.-
   24 UDP-N-acetylglucosamine + Palmitoyllipoteichoic acid (n=24), linked, unsubstituted <-> 24 UDP + Palmitoyllipoteichoic acid (n=24), linked, N-acetyl-D-glucosamine  (cytosol_0)
   Genes: kb|g.24957.CDS.3397 or kb|g.24957.CDS.1664

186. methionyl aminopeptidase
   H2O + gly-pro-L -> Glycine + L-Proline  (cytosol_0)
   Genes: ((kb|g.24957.CDS.2294 or kb|g.24957.CDS.856)) or ((kb|g.24957.CDS.5348)) or ((kb|g.24957.CDS.4273)) or ((kb|g.24957.CDS.4273))

187. (S)-2-methylbutanoyl-CoA:oxygen 2,3-oxidoreductase, EC 1.3.99.2
   O2 + 2 2-Methylbutyryl-CoA -> 2 H2O + 2 Tiglyl-CoA  (cytosol_0)
   Genes: kb|g.24957.CDS.330 or kb|g.24957.CDS.3949

188. FACOAL150(anteiso), EC 6.2.1.3
   ATP + CoA + fa4 -> PPi + AMP + fa4coa  (cytosol_0)
   Genes: kb|g.24957.CDS.5241 or kb|g.24957.CDS.3364 or kb|g.24957.CDS.1483 or kb|g.24957.CDS.3332 or kb|g.24957.CDS.3467 or kb|g.24957.CDS.3199 or kb|g.24957.CDS.3082 or kb|g.24957.CDS.1891 or kb|g.24957.CDS.3746 or kb|g.24957.CDS.1131 or kb|g.24957.CDS.3481 or kb|g.24957.CDS.5528 or kb|g.24957.CDS.3200 or kb|g.24957.CDS.1307 or kb|g.24957.CDS.3800 or kb|g.24957.CDS.3508 or kb|g.24957.CDS.3133 or kb|g.24957.CDS.3304 or kb|g.24957.CDS.1111 or kb|g.24957.CDS.2105

189. Precorrin 3A + Oxygen <=> Precorrin 3B
   0.5 O2 + H+ + Precorrin 3A <-> Precorrin 3B  (cytosol_0)
   Genes: kb|g.24957.CDS.1421

190. lactate oxidation, EC 1.1.2.3
   L-Lactate + Ubiquinone-8 -> Pyruvate + Ubiquinol-8  (cytosol_0)
   Genes: kb|g.24957.CDS.4621

191. pyruvate ferredoxin oxidoreductase, EC 1.2.7.1
   CO2 + Acetyl-CoA + H+ + Reducedferredoxin <-> CoA + Pyruvate + Oxidizedferredoxin  (cytosol_0)
   Genes: kb|g.24957.CDS.938

192. D-Amino acid dehydrogenase, EC 1.4.99.1
   H2O + FAD + H+ + D-Alanine <-> NH3 + Pyruvate + FADH2  (cytosol_0)
   Genes: kb|g.24957.CDS.2293

193. 2-Acetolactate pyruvate-lyase (carboxylating), EC 2.2.1.6
   TPP + ALCTT <-> Pyruvate + 2-Hydroxyethyl-ThPP  (cytosol_0)
   Genes: (kb|g.24957.CDS.3190 or kb|g.24957.CDS.4997) and (kb|g.24957.CDS.1306)

194. 3 deoxy D manno octulosonate D arabinose lyase pyruvate forming, EC 4.1.2.23
   Pyruvate + D-Arabinose -> KDO  (cytosol_0)
   Genes: unknown gene

195. (S)-2-Aceto-2-hydroxybutanoate pyruvate-lyase (carboxylating), EC 2.2.1.6
   2-Oxobutyrate + 2-Hydroxyethyl-ThPP <-> TPP + 2-Aceto-2-hydroxybutanoate  (cytosol_0)
   Genes: (kb|g.24957.CDS.1306) and (kb|g.24957.CDS.4997 or kb|g.24957.CDS.3190)

196. sulphite reductase, EC 1.8.7.1
   3 H2O + H2S + 3 Oxidizedferredoxin <-> 6 H+ + Sulfite + 3 Reducedferredoxin  (cytosol_0)
   Genes: kb|g.24957.CDS.738

197. glycerol-3-phosphate acyltransferase (C18:0), EC 2.3.1.15
   H+ + Glycerol-3-phosphate + Octadecanoyl-ACP -> ACP + 1-octadecanoyl-sn-glycerol 3-phosphate  (cytosol_0)
   Genes: (kb|g.24957.CDS.1385) and (kb|g.24957.CDS.3252)

198. 1-octadecanoyl-sn-glycerol 3-phosphate O-acyltransferase (n-C18:0), EC 2.3.1.51
   2 H+ + Octadecanoyl-ACP + 1-octadecanoyl-sn-glycerol 3-phosphate -> ACP + 1,2-dioctadecanoyl-sn-glycerol 3-phosphate  (cytosol_0)
   Genes: kb|g.24957.CDS.4652

199. anteisopentadecanoyl-lipoteichoic acid synthesis (n=24), linked, N-acetylglucosamine substituted, EC 2.7.8.-
   24 UDP-N-acetylglucosamine + Anteisopentadecanoyllipoteichoic acid (n=24), linked, unsubstituted <-> 24 UDP + Anteisopentadecanoyllipoteichoic acid (n=24), linked, N-acetyl-D-glucosamine  (cytosol_0)
   Genes: kb|g.24957.CDS.3397 or kb|g.24957.CDS.1664

200. Biuret amidohydrolase, EC 3.5.1.84
   H2O + H+ + Biuret <-> CO2 + NH3 + Urea  (cytosol_0)
   Genes: kb|g.24957.CDS.3049 or kb|g.24957.CDS.122

201. D ribose aldose ketose isomerase, EC 5.3.1.20
   D-Ribose <-> D-Ribulose  (cytosol_0)
   Genes: kb|g.24957.CDS.2152

202. NCAIR synthetase and NCAIR mutase
   ATP + H2CO3 + AIR -> ADP + Phosphate + H+ + 5'-Phosphoribosyl-4-carboxy-5-aminoimidazole  (cytosol_0)
   Genes: (kb|g.24957.CDS.3942) and (kb|g.24957.CDS.2674)

203. diacylglycerol kinase (n-C18:1), EC 2.7.1.107
   ATP + 1,2-Diacyl-sn-glycerol dioctadec-11-enoyl <-> ADP + 1,2-dioctadec-11-enoyl-sn-glycerol 3-phosphate  (cytosol_0)
   Genes: kb|g.24957.CDS.5032

204. CDP-diacylglycerol synthetase (n-C18:1), EC 2.7.7.41
   CTP + 1,2-dioctadec-11-enoyl-sn-glycerol 3-phosphate <-> PPi + H+ + CDP-1,2-dioctadec-11-enoylglycerol  (cytosol_0)
   Genes: kb|g.24957.CDS.652

205. Phosphatidylglycerol synthase (n-C18:1), EC 2.7.8.5
   Glycerol-3-phosphate + CDP-1,2-dioctadec-11-enoylglycerol <-> CMP + Phosphatidylglycerophosphate dioctadec-11-enoyl  (cytosol_0)
   Genes: kb|g.24957.CDS.1725 or kb|g.24957.CDS.3961

206. diacylglycerol kinase (n-C16:0), EC 2.7.1.107
   ATP + 1,2-Diacyl-sn-glycerol dihexadecanoyl <-> ADP + 1,2-dihexadecanoyl-sn-glycerol 3-phosphate  (cytosol_0)
   Genes: kb|g.24957.CDS.5032

207. CDP-diacylglycerol synthetase (n-C16:0), EC 2.7.7.41
   CTP + 1,2-dihexadecanoyl-sn-glycerol 3-phosphate <-> PPi + H+ + CDP-1,2-dihexadecanoylglycerol  (cytosol_0)
   Genes: kb|g.24957.CDS.652

208. Phosphatidylglycerol synthase (n-C16:0), EC 2.7.8.5
   Glycerol-3-phosphate + CDP-1,2-dihexadecanoylglycerol <-> CMP + Phosphatidylglycerophosphate dihexadecanoyl  (cytosol_0)
   Genes: kb|g.24957.CDS.1725 or kb|g.24957.CDS.3961

209. 14-methyl-trans-pentadec-2-enoyl-ACP:NAD+ oxidoreductase (A-specific), EC 1.3.1.0
   NADH + H+ + 14-methyl-trans-pentadec-2-enoyl-ACP -> NAD + 14-methyl-pentadecanoyl-ACP  (cytosol_0)
   Genes: kb|g.24957.CDS.2851

210. 4-amino-5-hydroxymethyl-2-methylpyrimidine synthetase
   H2O + AIR <-> 0.5 O2 + Phosphate + H+ + Glycolaldehyde + Toxopyrimidine  (cytosol_0)
   Genes: kb|g.24957.CDS.4151

211. Undecaprenyl-diphospho-N-acetylmuramoyl-(N-acetylglucosamine)-, EC 6.3.1.2
   ATP + NH3 + Undecaprenyl-diphospho-N-acetylmuramoyl-(N-acetylglucosamine)-L-alanyl-D-glutamyl-L-lysyl-D-alanyl-D-alanine -> ADP + Phosphate + H+ + Undecaprenyl-diphospho-N-acetylmuramoyl-(N-acetylglucosamine)-L-alanyl-D-glutaminyl-L-lysyl-D-alanyl-D-alanine  (cytosol_0)
   Genes: kb|g.24957.CDS.1005

212. 10-methyl-trans-undec-2-enoyl-ACP:NAD+ oxidoreductase (A-specific), EC 1.3.1.0
   NADH + H+ + 10-methyl-trans-undec-2-enoyl-ACP -> NAD + 10-methyl-undecanoyl-ACP  (cytosol_0)
   Genes: kb|g.24957.CDS.2851

213. 6-methyl-trans-hept-2-enoyl-ACP:NAD+ oxidoreductase (A-specific), EC 1.3.1.0
   NADH + H+ + 6-methyl-trans-hept-2-enoyl-ACP -> NAD + 6-methyl-heptanoyl-ACP  (cytosol_0)
   Genes: kb|g.24957.CDS.2851

214. guanylate kinase (GMP:dATP)
   H+ + dATP + GMP <-> GDP + dADP  (cytosol_0)
   Genes: kb|g.24957.CDS.4966

215. rxn03282, EC 1.1.1.1
   NAD + 5beta-Cholestane-3alpha,7alpha,26-triol <-> NADH + H+ + 3alpha,7alpha-Dihydroxy-5beta-cholestan-26-al  (cytosol_0)
   Genes: kb|g.24957.CDS.446 or kb|g.24957.CDS.16

216. RNA transcription
   -> RNA transcription  (cytosol_0)
   Genes: (kb|g.24957.CDS.4985) and (kb|g.24957.CDS.3215) and (kb|g.24957.CDS.123) and (kb|g.24957.CDS.3293 or kb|g.24957.CDS.3393 or kb|g.24957.CDS.3670) and (kb|g.24957.CDS.539) and (kb|g.24957.CDS.4260) and (kb|g.24957.CDS.2896)

217. 3-Phospho-D-erythronate hydro-lyase, EC 4.2.1.11
   3-Phospho-D-erythronate <-> H2O + Phosphoenol-4-deoxy-3-tetrulosonate  (cytosol_0)
   Genes: kb|g.24957.CDS.3051

218. Ferrocytochrome-c:oxygen oxidoreductase, EC 1.7.2.1, 1.9.3.1
   O2 + 4 H+ + 4 Cytochrome c2+ <-> 2 H2O + 4 Cytochrome c3+  (cytosol_0)
   Genes: ((kb|g.24957.CDS.273)) or ((kb|g.24957.CDS.418)) or ((kb|g.24957.CDS.2))

219. ATP:[protein]-L-tyrosine O-phosphotransferase (receptor-type), EC 2.7.10.1, 2.7.10.2, 2.7.12.1
   ATP + Protein tyrosine <-> ADP + Protein tyrosine phosphate  (cytosol_0)
   Genes: kb|g.24957.CDS.2121

220. alpha-D-Hexose 1-phosphate 1,6-phosphomutase, EC 5.4.2.2
   alpha-D-Hexose 1-phosphate <-> alpha-D-Hexose 6-phosphate  (cytosol_0)
   Genes: kb|g.24957.CDS.4763

221. aldehyde dehydrogenase (aminoacetaldehyde, NAD)
   H2O + NAD + Aminoacetaldehyde -> NADH + Glycine + 2 H+  (cytosol_0)
   Genes: kb|g.24957.CDS.2338

222. aminopeptidase, EC 3.4.13.18
   H2O + Ala-Leu -> L-Alanine + L-Leucine  (cytosol_0)
   Genes: ((kb|g.24957.CDS.2294 or kb|g.24957.CDS.856)) or ((kb|g.24957.CDS.5348)) or ((kb|g.24957.CDS.4273)) or ((kb|g.24957.CDS.4273))